Organism: Caenorhabditis elegans
Category: Metabolic

## Description
A triglyceride (TG, triacylglycerol, TAG, or triacylglyceride) is an ester derived from glycerol and three fatty acids. Triglycerides are the main constituents of body fat in humans and other animals, as well as vegetable fat (Wikipedia). De novo biosynthesis of triglycerides is also known as the phosphatidic acid pathway. All membrane-localized enzymes are coloured dark green in the image. First, dihydroxyacetone phosphate (or glycerone phosphate) from glycolysis is used by the cytoplasmic enzyme glycerol-3-phosphate dehydrogenase [NAD(+)] to synthesize sn-glycerol 3-phosphate. Second, the mitochondrial outer membrane enzyme glycerol-3-phosphate acyltransferase esterifies an acyl-group to the sn-1 position of sn-glycerol 3-phosphate to form 1-acyl-sn-glycerol 3-phosphate (lysophosphatidic acid or LPA). The next three steps are localized to the endoplasmic reticulum membrane. The enzyme 1-acyl-sn-glycerol-3-phosphate acyltransferase converts LPA into phosphatidic acid (1,2-diacyl-sn-glycerol 3-phosphate) by esterifying an acyl-group to the sn-2 position of the glycerol backbone. Next, phosphatidate phosphatase catalyzes the conversion of phosphatidic acid into diacylglycerol. Last, the enzyme diacylglycerol O-acyltransferase synthesizes triacylglycerol from diacylglycerol and a fatty acyl-CoA.

## Reactions and transport
1. NADH + Dihydroxyacetone phosphate + Hydrogen Ion => NAD + Glycerol 3-phosphate; catalysed by Glycerol-3-phosphate dehydrogenase [NAD(+)], cytoplasmic (gpdh-2)
2. gamma-Linolenoyl-CoA + Glycerol 3-phosphate => Coenzyme A + LPA(18:3(6Z,9Z,12Z)/0:0); catalysed by Probable glycerol-3-phosphate acyltransferase, mitochondrial (acl-6)
3. Transport: LPA(18:3(6Z,9Z,12Z)/0:0) [Mitochondrial Outer Membrane] => LPA(18:3(6Z,9Z,12Z)/0:0) [Endoplasmic Reticulum Membrane]
4. Dihomo-gamma-Linolenoyl-CoA + LPA(18:3(6Z,9Z,12Z)/0:0) => Coenzyme A + PA(18:3(6Z,9Z,12Z)/20:3(8Z,11Z,14Z)); catalysed by Putative 1-acyl-sn-glycerol-3-phosphate acyltransferase acl-1 (acl-1)
5. PA(18:3(6Z,9Z,12Z)/20:3(8Z,11Z,14Z)) + Water => DG(18:3(6Z,9Z,12Z)/20:3(8Z,11Z,14Z)/0:0) + Phosphate; catalysed by LiPIN (Mammalian lipodystrophy associated) homolog (lpin-1)
6. Arachidonyl-CoA + DG(18:3(6Z,9Z,12Z)/20:3(8Z,11Z,14Z)/0:0) => Coenzyme A + TG(18:3(6Z,9Z,12Z)/20:3(8Z,11Z,14Z)/20:4(5Z,8Z,11Z,14Z)); catalysed by O-acyltransferase (mboa-2)

## Linked pathways
Glycolysis via Dihydroxyacetone phosphate

## Proteins
Probable glycerol-3-phosphate dehydrogenase 2 (gpdh-2, P34517); O-acyltransferase (mboa-2, Q9NCE1); LiPIN (Mammalian lipodystrophy associated) homolog (lpin-1, Q9XXT5); Putative 1-acyl-sn-glycerol-3-phosphate acyltransferase acl-1 (acl-1, Q93841); Probable glycerol-3-phosphate acyltransferase, mitochondrial (acl-6, Q22949)

## Metabolites
Arachidonyl-CoA; Coenzyme A; DG(18:3(6Z,9Z,12Z)/20:3(8Z,11Z,14Z)/0:0); Dihomo-gamma-Linolenoyl-CoA; Dihydroxyacetone phosphate; Glycerol 3-phosphate; Hydrogen Ion; LPA(18:3(6Z,9Z,12Z)/0:0); NAD; NADH; PA(18:3(6Z,9Z,12Z)/20:3(8Z,11Z,14Z)); Phosphate; TG(18:3(6Z,9Z,12Z)/20:3(8Z,11Z,14Z)/20:4(5Z,8Z,11Z,14Z)); Water; gamma-Linolenoyl-CoA

Pathway: De Novo Triacylglycerol Biosynthesis TG(18:3(6Z,9Z,12Z)/20:3(8Z,11Z,14Z)/20:4(5Z,8Z,11Z,14Z)) (SMP0086311, PW087330)